One subsystem of AGORA2 Acinetobacter baumannii W7282, a genome-scale metabolic model of Acinetobacter baumannii W7282, version 2.01: 10 reactions and 20 genes.

- L-Aspartate 4-semialdehyde + Pyruvate <-> 4-hydroxy-tetrahydrodipicolinate + H2O + H+ in the cytosol. 4-hydroxy-tetrahydrodipicolinate synthase, encoded by 981329.3.1088.peg or 981329.3.2618.peg or 981329.3.385.peg.
- 4-hydroxy-tetrahydrodipicolinate + H+ + NADH <-> H2O + NAD+ + 2,3,4,5-Tetrahydrodipicolinate in the cytosol. 4-hydroxy-tetrahydrodipicolinate reductase, encoded by 981329.3.408.peg.
- H2O + Succinyl-CoA + 2,3,4,5-Tetrahydrodipicolinate -> CoA + N-Succinyl-2-L-amino-6-oxoheptanedioate in the cytosol. tetrahydrodipicolinate succinylase (EC 2.3.1.117), encoded by 981329.3.1239.peg.
- 2-Oxoglutarate + N-Succinyl-LL-2,6-diaminoheptanedioate <-> L-glutamate + N-Succinyl-2-L-amino-6-oxoheptanedioate in the cytosol. succinyldiaminopimelate transaminase (EC 2.6.1.17), encoded by 981329.3.3280_10.peg.
- 2-Oxoglutarate + N6-Acetyl-LL-2,6-diaminoheptanedioate <-> N Acetyl L 2 amino 6 oxopimelate + L-glutamate in the cytosol. Acetyl-L,L-diaminopimelate aminotransferase (EC 2.6.1.-), encoded by 981329.3.1222.peg or 981329.3.2226.peg or 981329.3.2227.peg or 981329.3.475.peg.
- H2O + N6-Acetyl-LL-2,6-diaminoheptanedioate <-> LL-2,6-Diaminoheptanedioate + Acetate in the cytosol. N-acetyl-L,L-diaminopimelate deacetylase (EC 3.5.1.47), encoded by 981329.3.1179_17.peg.
- LL-2,6-Diaminoheptanedioate <-> meso-2,6-Diaminoheptanedioate in the cytosol. diaminopimelate epimerase (EC 5.1.1.7), encoded by W7282_RS0106045.
- meso-2,6-Diaminoheptanedioate + H+ -> CO2 + L-lysine in the cytosol. diaminopimelate decarboxylase (EC 4.1.1.20), encoded by 981329.3.2041_22.peg or 981329.3.2392_22.peg or 981329.3.2835_21.peg or 981329.3.3247_22.peg or 981329.3.478_22.peg or 981329.3.539_22.peg.
- L-lysine <-> (3S)-3,6-Diaminohexanoate in the cytosol. Lysine 2,3-aminomutase (EC 5.4.3.2), encoded by W7282_RS0109685.
- H2O + N-Succinyl-LL-2,6-diaminoheptanedioate -> LL-2,6-Diaminoheptanedioate + Succinate in the cytosol. succinyl-diaminopimelate desuccinylase (EC 3.5.1.18), encoded by 981329.3.2971.peg.

Genes: 981329.3.408.peg, 981329.3.1088.peg, 981329.3.2618.peg, 981329.3.385.peg, 981329.3.1222.peg, 981329.3.2226.peg, 981329.3.2227.peg, 981329.3.475.peg, 981329.3.1179_17.peg, 981329.3.2041_22.peg, 981329.3.2392_22.peg, 981329.3.2835_21.peg, 981329.3.3247_22.peg, 981329.3.478_22.peg, 981329.3.539_22.peg, W7282_RS0106045, W7282_RS0109685, 981329.3.2971.peg, 981329.3.3280_10.peg, 981329.3.1239.peg

Subsystem: Lysine metabolism